One subsystem of KBase model GCF_001420915.1, a genome-scale metabolic model of Agarivorans gilvus: 3 reactions and 3 genes.
The model file names no subsystems; reactions are grouped by the subsystem or pathway that their identifiers have in BiGG, VMH, KEGG or MetaCyc, so a group may be only a fragment of its pathway.

reaction | equation | compartment | EC | gene rule | PMID
6-Amino-2-oxohexanoate cyclation | 2-Oxo-6-aminocaproate → H2O + H+ + delta1-Piperideine-2-carboxylate | cytosol | - | - | -
L-Lysine 2,3-aminomutase | L-Lysine ⇌ L-beta-Lysine | cytosol | 5.4.3.2 | AR383_RS15795 | -
Butanoyl-CoA:(acceptor) 2,3-oxidoreductase | NADH + H+ + Crotonyl-CoA → NAD + Butyryl-CoA | cytosol | 1.3.1.44, 1.3.8.1 | AR383_RS19745 and AR383_RS01255 | -

Genes: AR383_RS15795, AR383_RS19745, AR383_RS01255

Subsystem: Lysine degradation